Nucleotide metabolism - Clostridium septicum
KEGG pathway csep01232
Organism: Clostridium septicum (Prokaryotes > Bacteria > Clostridia > Clostridium)
The steps and any description are KEGG's general ones. This genome's genes are matched to them by orthology.
Class: Pathway map

Deoxyribonucleotide biosynthesis, ADP/GDP/CDP/UDP => dATP/dGTP/dCTP/dUTP (module M00053, complete in this genome):
1) ADP => dADP. dADP + Thioredoxin disulfide + H2O <=> Thioredoxin + ADP (R02017, EC 1.17.4.1). Catalysed by ribonucleoside-diphosphate reductase alpha chain: CP523_09210; ribonucleoside-diphosphate reductase beta chain: CP523_09215.
2) dADP <=> dATP. ATP + dADP <=> ADP + dATP (R01137, EC 2.7.4.6). Catalysed by nucleoside-diphosphate kinase: CP523_02065.
3) New starting compound: GDP => dGDP. dGDP + Thioredoxin disulfide + H2O <=> GDP + Thioredoxin (R02019, EC 1.17.4.1). Catalysed by ribonucleoside-diphosphate reductase alpha chain: CP523_09210; ribonucleoside-diphosphate reductase beta chain: CP523_09215.
4) dGDP <=> dGTP. ATP + dGDP <=> ADP + dGTP (R01857, EC 2.7.4.6). Catalysed by nucleoside-diphosphate kinase: CP523_02065.
5) New starting compound: CDP => dCDP. dCDP + Thioredoxin disulfide + H2O <=> Thioredoxin + CDP (R02024, EC 1.17.4.1). Catalysed by ribonucleoside-diphosphate reductase alpha chain: CP523_09210; ribonucleoside-diphosphate reductase beta chain: CP523_09215.
6) dCDP <=> dCTP. ATP + dCDP <=> ADP + dCTP (R02326, EC 2.7.4.6). Catalysed by nucleoside-diphosphate kinase: CP523_02065.
7) New starting compound: UDP <=> dUDP. dUDP + Thioredoxin disulfide + H2O <=> Thioredoxin + UDP (R02018, EC 1.17.4.1). Catalysed by ribonucleoside-diphosphate reductase alpha chain: CP523_09210; ribonucleoside-diphosphate reductase beta chain: CP523_09215.
8) dUDP <=> dUTP. ATP + dUDP <=> ADP + dUTP (R02331, EC 2.7.4.6). Catalysed by nucleoside-diphosphate kinase: CP523_02065.

Pyrimidine deoxyribonucleotide biosynthesis, UDP => dTTP (module M00938, complete in this genome):
1) UDP <=> dUDP. Reaction R02018 (CP523_09210, CP523_09215), as in step 7 of module M00053.
2) dUDP <=> dUTP. Reaction R02331 (CP523_02065), as in step 8 of module M00053.
3) dUTP => dUMP. dUTP + H2O <=> dUMP + Diphosphate (R02100, EC 3.6.1.23). Catalysed by dUTP diphosphatase: CP523_02950.
4) dUMP => dTMP. dUMP + 5,10-Methylenetetrahydrofolate <=> Dihydrofolate + dTMP (R02101, EC 2.1.1.45). Catalysed by thymidylate synthase: CP523_07065.
5) dTMP => dTDP. ATP + dTMP <=> ADP + dTDP (R02094, EC 2.7.4.9). Catalysed by dTMP kinase: CP523_08750.
6) dTDP <=> dTTP. ATP + dTDP <=> ADP + dTTP (R02093, EC 2.7.4.6). Catalysed by nucleoside-diphosphate kinase: CP523_02065.

Guanine ribonucleotide biosynthesis, IMP => GDP,GTP (module M00050, complete in this genome):
1) IMP => Xanthosine 5'-phosphate. IMP + NAD+ + H2O <=> Xanthosine 5'-phosphate + NADH + H+ (R01130, EC 1.1.1.205). Catalysed by IMP dehydrogenase: CP523_09650.
2) Xanthosine 5'-phosphate => GMP. ATP + Xanthosine 5'-phosphate + Ammonia <=> AMP + Diphosphate + GMP (R01230, EC 6.3.5.2). Catalysed by GMP synthase (glutamine-hydrolysing): CP523_09655. Alternatively: ATP + Xanthosine 5'-phosphate + L-Glutamine + H2O <=> AMP + Diphosphate + GMP + L-Glutamate (R01231, EC 6.3.5.2). Catalysed by GMP synthase (glutamine-hydrolysing): CP523_09655.
3) GMP <=> GDP. ATP + GMP <=> ADP + GDP (R00332, EC 2.7.4.8). Catalysed by guanylate kinase: CP523_00980.
4) GDP <=> GTP. ATP + GDP <=> ADP + GTP (R00330, EC 2.7.4.6). Catalysed by nucleoside-diphosphate kinase: CP523_02065.

Pyrimidine ribonucleotide biosynthesis, UMP => UDP/UTP,CDP/CTP (module M00052, complete in this genome):
1) UMP <=> UDP. ATP + UMP <=> ADP + UDP (R00158, EC 2.7.4.22). Catalysed by uridylate kinase: CP523_00735.
2) UDP <=> UTP. ATP + UDP <=> ADP + UTP (R00156, EC 2.7.4.6). Catalysed by nucleoside-diphosphate kinase: CP523_02065.
3) UTP => CTP. ATP + UTP + Ammonia <=> ADP + Orthophosphate + CTP (R00571, EC 6.3.4.2). Catalysed by CTP synthase: CP523_10085. Alternatively: ATP + UTP + L-Glutamine + H2O <=> ADP + Orthophosphate + CTP + L-Glutamate (R00573, EC 6.3.4.2). Catalysed by CTP synthase: CP523_10085.
4) CTP <=> CDP. ATP + CDP <=> ADP + CTP (R00570, EC 2.7.4.6). Catalysed by nucleoside-diphosphate kinase: CP523_02065.

Adenine ribonucleotide biosynthesis, IMP => ADP,ATP (module M00049, complete in this genome):
1) IMP => N6-(1,2-Dicarboxyethyl)-AMP. GTP + IMP + L-Aspartate <=> GDP + Orthophosphate + N6-(1,2-Dicarboxyethyl)-AMP (R01135, EC 6.3.4.4). Catalysed by adenylosuccinate synthase: CP523_07515.
2) N6-(1,2-Dicarboxyethyl)-AMP => AMP. N6-(1,2-Dicarboxyethyl)-AMP <=> Fumarate + AMP (R01083, EC 4.3.2.2). Catalysed by adenylosuccinate lyase: CP523_00575.
3) AMP <=> ADP. ATP + AMP <=> 2 ADP (R00127, EC 2.7.4.3). Catalysed by adenylate kinase: CP523_09080.
4) ADP <=> ATP. ATP + NDP <=> ADP + Nucleoside triphosphate (R00331, EC 2.7.4.6). Catalysed by nucleoside-diphosphate kinase: CP523_02065.

Adenine ribonucleotide degradation, AMP => Urate (module M00958, partly present):
1) AMP => IMP. Reaction R00181. No gene is listed for this step.
2) IMP => Inosine. IMP + H2O <=> Inosine + Orthophosphate (R01126, EC 3.1.3.5). Catalysed by 2',3'-cyclic-nucleotide 2'-phosphodiesterase / 3'-nucleotidase / 5'-nucleotidase: CP523_12975, CP523_14055.
3) From the substrate of step 1: AMP => Adenosine. AMP + H2O <=> Adenosine + Orthophosphate (R00183, EC 3.1.3.5). Catalysed by 2',3'-cyclic-nucleotide 2'-phosphodiesterase / 3'-nucleotidase / 5'-nucleotidase: CP523_12975, CP523_14055.
4) Adenosine => Inosine. Adenosine + H2O <=> Inosine + Ammonia (R01560, EC 3.5.4.4). Catalysed by adenosine deaminase: CP523_09305; purine-nucleoside/S-methyl-5'-thioadenosine phosphorylase / adenosine deaminase: CP523_01065.
5) Inosine <=> Hypoxanthine. Inosine + Orthophosphate <=> Hypoxanthine + alpha-D-Ribose 1-phosphate (R01863, EC 2.4.2.1). Catalysed by purine-nucleoside phosphorylase: CP523_08475; purine-nucleoside phosphorylase: deoD (CP523_14435); purine-nucleoside/S-methyl-5'-thioadenosine phosphorylase / adenosine deaminase: CP523_01065.
6) Hypoxanthine => Xanthine. Reaction R01768 or R01769. No gene is listed for this step.
7) Xanthine => Urate. Reaction R02103 or R02107. No gene is listed for this step.

Guanine ribonucleotide degradation, GMP => Urate (module M00959, partly present):
1) GMP => Guanosine. GMP + H2O <=> Guanosine + Orthophosphate (R01227, EC 3.1.3.5). Catalysed by 2',3'-cyclic-nucleotide 2'-phosphodiesterase / 3'-nucleotidase / 5'-nucleotidase: CP523_12975, CP523_14055.
2) Guanosine <=> Guanine. Guanosine + Orthophosphate <=> Guanine + alpha-D-Ribose 1-phosphate (R02147, EC 2.4.2.1). Catalysed by purine-nucleoside phosphorylase: CP523_08475; purine-nucleoside phosphorylase: deoD; purine-nucleoside/S-methyl-5'-thioadenosine phosphorylase / adenosine deaminase: CP523_01065.
3) Guanine => Xanthine. Reaction R01676. No gene is listed for this step.
4) Xanthine => Urate. Reaction R02103 or R02107. No gene is listed for this step.

Further reactions:
Adenine <=> AMP. AMP + Diphosphate <=> Adenine + 5-Phospho-alpha-D-ribose 1-diphosphate (R00190, EC 2.4.2.7). Catalysed by adenine phosphoribosyltransferase: CP523_14210.
Adenine => Hypoxanthine. Adenine + H2O <=> Hypoxanthine + Ammonia (R01244, EC 3.5.4.2). Catalysed by adenine deaminase: ade (CP523_03260).
Hypoxanthine => IMP. IMP + Diphosphate <=> Hypoxanthine + 5-Phospho-alpha-D-ribose 1-diphosphate (R01132, EC 2.4.2.8). Catalysed by hypoxanthine phosphoribosyltransferase: hpt (CP523_08625), hpt (CP523_13995).
dGTP => Deoxyguanosine. dGTP + H2O <=> Deoxyguanosine + Triphosphate (R01856, EC 3.1.5.1). Catalysed by dGTPase: CP523_02160.
dGMP => Deoxyguanosine. dGMP + H2O <=> Deoxyguanosine + Orthophosphate (R01968, EC 3.1.3.5). Catalysed by 2',3'-cyclic-nucleotide 2'-phosphodiesterase / 3'-nucleotidase / 5'-nucleotidase: CP523_12975, CP523_14055.
Deoxyguanosine <=> Guanine. Deoxyguanosine + Orthophosphate <=> Guanine + 2-Deoxy-D-ribose 1-phosphate (R01969, EC 2.4.2.1). Catalysed by purine-nucleoside phosphorylase: CP523_08475; purine-nucleoside phosphorylase: deoD.
Guanine => GMP. GMP + Diphosphate <=> Guanine + 5-Phospho-alpha-D-ribose 1-diphosphate (R01229, EC 2.4.2.22, 2.4.2.8). Catalysed by hypoxanthine phosphoribosyltransferase: hpt; xanthine phosphoribosyltransferase: CP523_08390.
dGMP <=> dGDP. ATP + dGMP <=> ADP + dGDP (R02090, EC 2.7.4.8). Catalysed by guanylate kinase: CP523_00980.
Cytosine => Uracil. Cytosine + H2O <=> Uracil + Ammonia (R00974, EC 3.5.4.1). Catalysed by cytosine/creatinine deaminase: CP523_10790.
Uracil => UMP. UMP + Diphosphate <=> Uracil + 5-Phospho-alpha-D-ribose 1-diphosphate (R00966, EC 2.4.2.9). Catalysed by uracil phosphoribosyltransferase: CP523_10135; pyrimidine operon attenuation protein / uracil phosphoribosyltransferase: CP523_14935.
UMP => Uridine. UMP + H2O <=> Uridine + Orthophosphate (R00963, EC 3.1.3.5). Catalysed by 2',3'-cyclic-nucleotide 2'-phosphodiesterase / 3'-nucleotidase / 5'-nucleotidase: CP523_12975, CP523_14055.
Uridine => UMP. ATP + Uridine <=> ADP + UMP (R00964, EC 2.7.1.48). Catalysed by uridine kinase: CP523_01110, CP523_10825.
Uridine => UMP. GTP + Uridine <=> GDP + UMP (R00968, EC 2.7.1.48). Catalysed by uridine kinase: CP523_01110, CP523_10825.
Uridine <=> Uracil. Uridine + Orthophosphate <=> Uracil + alpha-D-Ribose 1-phosphate (R01876, EC 2.4.2.2). Catalysed by pyrimidine-nucleoside phosphorylase: deoA (CP523_15155).
CMP => Cytidine. CMP + H2O <=> Cytidine + Orthophosphate (R00511, EC 3.1.3.5). Catalysed by 2',3'-cyclic-nucleotide 2'-phosphodiesterase / 3'-nucleotidase / 5'-nucleotidase: CP523_12975, CP523_14055.
Cytidine => CMP. ATP + Cytidine <=> ADP + CMP (R00513, EC 2.7.1.48). Catalysed by uridine kinase: CP523_01110, CP523_10825.
CMP <=> CDP. ATP + CMP <=> ADP + CDP (R00512, EC 2.7.4.25). Catalysed by CMP/dCMP kinase: CP523_00075.
Cytidine => CMP. GTP + Cytidine <=> GDP + CMP (R00517, EC 2.7.1.48). Catalysed by uridine kinase: CP523_01110, CP523_10825.
Cytidine => Uridine. Cytidine + H2O <=> Uridine + Ammonia (R01878, EC 3.5.4.5). Catalysed by cytidine deaminase: CP523_02195, CP523_04720, CP523_12340.
Cytidine <=> Cytosine. Cytidine + Orthophosphate <=> Cytosine + alpha-D-Ribose 1-phosphate (R02296, EC 2.4.2.2). Catalysed by pyrimidine-nucleoside phosphorylase: deoA.
dCMP => dUMP. dCMP + H2O <=> dUMP + Ammonia (R01663, EC 3.5.4.12). Catalysed by dCMP deaminase: CP523_01840, CP523_10140.
dUMP => dUDP. ATP + dUMP <=> ADP + dUDP (R02098, EC 2.7.4.9). Catalysed by dTMP kinase: CP523_08750.
dUMP => Deoxyuridine. dUMP + H2O <=> Deoxyuridine + Orthophosphate (R02102, EC 3.1.3.5). Catalysed by 2',3'-cyclic-nucleotide 2'-phosphodiesterase / 3'-nucleotidase / 5'-nucleotidase: CP523_12975, CP523_14055.
Deoxyuridine => dUMP. ATP + Deoxyuridine <=> ADP + dUMP (R02099, EC 2.7.1.21). Catalysed by thymidine kinase: CP523_10105.
dCMP => Deoxycytidine. dCMP + H2O <=> Deoxycytidine + Orthophosphate (R01664, EC 3.1.3.5). Catalysed by 2',3'-cyclic-nucleotide 2'-phosphodiesterase / 3'-nucleotidase / 5'-nucleotidase: CP523_12975, CP523_14055.
dCMP <=> dCDP. ATP + dCMP <=> ADP + dCDP (R01665, EC 2.7.4.25). Catalysed by CMP/dCMP kinase: CP523_00075.
Deoxycytidine => Deoxyuridine. Deoxycytidine + H2O <=> Deoxyuridine + Ammonia (R02485, EC 3.5.4.5). Catalysed by cytidine deaminase: CP523_02195, CP523_04720, CP523_12340.
dTMP => Thymidine. dTMP + H2O <=> Thymidine + Orthophosphate (R01569, EC 3.1.3.5). Catalysed by 2',3'-cyclic-nucleotide 2'-phosphodiesterase / 3'-nucleotidase / 5'-nucleotidase: CP523_12975, CP523_14055.
Thymidine => dTMP. ATP + Thymidine <=> ADP + dTMP (R01567, EC 2.7.1.21). Catalysed by thymidine kinase: CP523_10105.
Thymidine <=> Thymine. Thymidine + Orthophosphate <=> Thymine + 2-Deoxy-D-ribose 1-phosphate (R01570, EC 2.4.2.2). Catalysed by pyrimidine-nucleoside phosphorylase: deoA.
dTTP => dTMP. dTTP + H2O <=> dTMP + Diphosphate (R11323, EC 3.6.1.-). Catalysed by nucleoside triphosphate pyrophosphatase: CP523_10575.
Adenosine <=> Adenine. Adenosine + Orthophosphate <=> Adenine + alpha-D-Ribose 1-phosphate (R01561, EC 2.4.2.1). Catalysed by purine-nucleoside phosphorylase: CP523_08475; purine-nucleoside phosphorylase: deoD; purine-nucleoside/S-methyl-5'-thioadenosine phosphorylase / adenosine deaminase: CP523_01065.
Xanthine => Xanthosine 5'-phosphate. Xanthosine 5'-phosphate + Diphosphate <=> Xanthine + 5-Phospho-alpha-D-ribose 1-diphosphate (R02142, EC 2.4.2.22, 2.4.2.8). Catalysed by hypoxanthine phosphoribosyltransferase: hpt; xanthine phosphoribosyltransferase: CP523_08390.
Xanthosine 5'-phosphate => Xanthosine. Xanthosine 5'-phosphate + H2O <=> Xanthosine + Orthophosphate (R02719, EC 3.1.3.5). Catalysed by 2',3'-cyclic-nucleotide 2'-phosphodiesterase / 3'-nucleotidase / 5'-nucleotidase: CP523_12975, CP523_14055.
Xanthosine <=> Xanthine. Xanthosine + Orthophosphate <=> Xanthine + alpha-D-Ribose 1-phosphate (R02297, EC 2.4.2.1). Catalysed by purine-nucleoside phosphorylase: CP523_08475; purine-nucleoside phosphorylase: deoD.
ATP => dATP. ATP + Formate <=> dATP + CO2 + H2O (R11634, EC 1.1.98.6). Catalysed by ribonucleoside-triphosphate reductase (formate): nrdD (CP523_08370).
GTP => dGTP. GTP + Formate <=> dGTP + CO2 + H2O (R11633, EC 1.1.98.6). Catalysed by ribonucleoside-triphosphate reductase (formate): nrdD.
UTP => UMP. UTP + H2O <=> UMP + Diphosphate (R00662, EC 3.6.1.-). Catalysed by nucleoside triphosphate pyrophosphatase: CP523_10575.
UTP => dUTP. UTP + Formate <=> dUTP + CO2 + H2O (R11635, EC 1.1.98.6). Catalysed by ribonucleoside-triphosphate reductase (formate): nrdD.
CTP => CMP. CTP + H2O <=> CMP + Diphosphate (R00515, EC 3.6.1.-). Catalysed by nucleoside triphosphate pyrophosphatase: CP523_10575.
CTP => dCTP. CTP + Formate <=> dCTP + CO2 + H2O (R11636, EC 1.1.98.6). Catalysed by ribonucleoside-triphosphate reductase (formate): nrdD.
XTP => Xanthosine 5'-phosphate. XTP + H2O <=> Xanthosine 5'-phosphate + Diphosphate (R02720, EC 3.6.1.66). Catalysed by XTP/dITP diphosphohydrolase: CP523_09750.
dIDP <=> dITP. ATP + dIDP <=> ADP + dITP (R03530, EC 2.7.4.6). Catalysed by nucleoside-diphosphate kinase: CP523_02065.
dITP => 2'-Deoxyinosine 5'-phosphate. dITP + H2O <=> 2'-Deoxyinosine 5'-phosphate + Diphosphate (R03531, EC 3.6.1.66). Catalysed by XTP/dITP diphosphohydrolase: CP523_09750.
2'-Deoxyinosine 5'-phosphate => Deoxyinosine. 2'-Deoxyinosine 5'-phosphate + H2O <=> Deoxyinosine + Orthophosphate (R12958, EC 3.1.3.5). Catalysed by 2',3'-cyclic-nucleotide 2'-phosphodiesterase / 3'-nucleotidase / 5'-nucleotidase: CP523_12975, CP523_14055.
Deoxyinosine <=> Hypoxanthine. Deoxyinosine + Orthophosphate <=> Hypoxanthine + 2-Deoxy-D-ribose 1-phosphate (R02748, EC 2.4.2.1). Catalysed by purine-nucleoside phosphorylase: CP523_08475; purine-nucleoside phosphorylase: deoD.
IDP <=> ITP. ATP + IDP <=> ADP + ITP (R00722, EC 2.7.4.6). Catalysed by nucleoside-diphosphate kinase: CP523_02065.
dAMP <=> dADP. ATP + dAMP <=> ADP + dADP (R01547, EC 2.7.4.3). Catalysed by adenylate kinase: CP523_09080.
dAMP => Deoxyadenosine. dAMP + H2O <=> Deoxyadenosine + Orthophosphate (R02088, EC 3.1.3.5). Catalysed by 2',3'-cyclic-nucleotide 2'-phosphodiesterase / 3'-nucleotidase / 5'-nucleotidase: CP523_12975, CP523_14055.
Deoxyadenosine => Deoxyinosine. Deoxyadenosine + H2O <=> Deoxyinosine + Ammonia (R02556, EC 3.5.4.4). Catalysed by adenosine deaminase: CP523_09305.
Deoxyadenosine <=> Adenine. Deoxyadenosine + Orthophosphate <=> Adenine + 2-Deoxy-D-ribose 1-phosphate (R02557, EC 2.4.2.1). Catalysed by purine-nucleoside phosphorylase: CP523_08475; purine-nucleoside phosphorylase: deoD.

Modules complete in this genome:
Adenine ribonucleotide biosynthesis, IMP => ADP,ATP (M00049)
Guanine ribonucleotide biosynthesis, IMP => GDP,GTP (M00050)
Pyrimidine ribonucleotide biosynthesis, UMP => UDP/UTP,CDP/CTP (M00052)
Deoxyribonucleotide biosynthesis, ADP/GDP/CDP/UDP => dATP/dGTP/dCTP/dUTP (M00053)
Pyrimidine deoxyribonucleotide biosynthesis, UDP => dTTP (M00938)
